Flavonoid, isoflavonoid, and polyphenol metabolism in Pseudomonas aeruginosa PA14
Subsystem of AGORA2 Pseudomonas aeruginosa PA14, a genome-scale metabolic model of Pseudomonas aeruginosa PA14, version 2.01. It holds 28 reactions and 35 genes.
Reactions are grouped by the subsystem they have in other AGORA2 strains.

1. S-Adenosyl-L-methionine:zymosterol C-methyltransferase
   S-Adenosyl-L-methionine + zymosterol <=> S-Adenosyl-L-homocysteine + Fecosterol + H+  (cytoplasm)
   Genes: CIA_RS29965 or WP_003110588.1 or WP_003137049.1

2. S-Adenosyl-L-methionine: Cycloartenol Methyltransferase
   S-Adenosyl-L-methionine + Cycloartenol <=> 24-Methylenecycloartanol + S-Adenosyl-L-homocysteine + H+  (cytoplasm)
   Genes: WP_003137049.1 or CIA_RS29965 or WP_003110588.1

3. S-Adenosyl-L-methionine:cytochrome-c-L-lysine N6-methyltransferase
   Protein N6,N6-dimethyl-L-lysine + S-Adenosyl-L-methionine <=> Protein N6,N6,N6-trimethyl-L-lysine + S-Adenosyl-L-homocysteine  (cytoplasm)
   Genes: CIA_RS22535

4. S-Adenosyl-L-methionine:calmodulin-L-lysine N6-methyltransferase
   S-Adenosyl-L-methionine + Calmodulin L-lysine <=> S-Adenosyl-L-homocysteine + Calmodulin N6-methyl-L-lysine + H+  (cytoplasm)
   Genes: CIA_RS22535

5. S-adenosyl-L-methionine:16-methoxy-2,3-dihydro-3-hydroxytabersonine N-methyltransferase
   16-Methoxy-2,3-dihydro-3-hydroxytabersonine + S-Adenosyl-L-methionine <=> S-Adenosyl-L-homocysteine + Deacetoxyvindoline + H+  (cytoplasm)
   Genes: CIA_RS14250 or CIA_RS36030 or WP_003087450.1 or WP_003095147.1

6. S-Adenosyl-L-methionine:5,7,4-trihydroxyflavone 4-O-methyltransferase
   S-Adenosyl-L-methionine + Apigenin <=> Acacetin + S-Adenosyl-L-homocysteine + H+  (cytoplasm)
   Genes: CIA_RS31865 or WP_003109143.1

7. 2,7-dihydroxy-4-methoxyisoflavanone hydro-lyase
   2,7-Dihydroxy-4-methoxyisoflavanone <=> Formononetin + H2O  (cytoplasm)
   Genes: WP_003110430.1

8. Deoxylimonate A-ring-lactonohydrolase
   Deoxylimonate + H2O <=> Deoxylimononic acid D-ring-lactone + H+  (cytoplasm)
   Genes: WP_003137927.1 or CIA_RS30140 or CIA_RS23300

9. hydroxycinnamoyl-CoA:anthocyanidin 3,5-diglucoside 5-O-glucoside-6-O-hydroxycinnamoyltransferase
   Caffeoyl-CoA + Pelargonidin 3,5-di-beta-D-glucoside <=> CoA + H+ + Pelargonidin 3-glucoside 5-caffeoylglucoside  (cytoplasm)
   Genes: CIA_RS31835

10. hydroxycinnamoyl-CoA:anthocyanidin 3,5-diglucoside 5-O-glucoside-6-O-hydroxycinnamoyltransferase
   Caffeoyl-CoA + Delphinidin 3,5-diglucoside <=> CoA + Delphinidin 3-glucoside 5-caffoyl-glucoside + H+  (cytoplasm)
   Genes: CIA_RS31835

11. hydroxycinnamoyl-CoA:anthocyanidin 3,5-diglucoside 5-O-glucoside-6-O-hydroxycinnamoyltransferase
   4-coumaroyl-CoA(4-) + Pelargonidin 3,5-di-beta-D-glucoside <=> Pelargonidin 3-O-beta-D-glucoside 5-O-(6-coumaroyl-beta-D-glucoside) + CoA  (cytoplasm)
   Genes: CIA_RS31835

12. hydroxycinnamoyl-CoA:anthocyanidin 3,5-diglucoside 5-O-glucoside-6-O-hydroxycinnamoyltransferase
   4-coumaroyl-CoA(4-) + Delphinidin 3,5-diglucoside <=> Delphinidin 3-O-beta-D-glucoside 5-O-(6-coumaroyl-beta-D-glucoside) + CoA  (cytoplasm)
   Genes: CIA_RS31835

13. hydroxycinnamoyl-CoA:anthocyanidin 3,5-diglucoside 5-O-glucoside-6-O-hydroxycinnamoyltransferase
   Caffeoyl-CoA + Cyanin <=> Cyanidin 3-glucoside 5-caffeoylglucoside + CoA + H+  (cytoplasm)
   Genes: CIA_RS31835

14. hydroxycinnamoyl-CoA:anthocyanidin 3,5-diglucoside 5-O-glucoside-6-O-hydroxycinnamoyltransferase
   4-coumaroyl-CoA(4-) + Cyanin <=> Cyanidin 3-O-beta-D-glucoside 5-O-(6-coumaroyl-beta-D-glucoside) + CoA  (cytoplasm)
   Genes: CIA_RS31835

15. 2-hydroxy-2,3-dihydrogenistein hydro-lyase (genistein-forming)
   2-Hydroxy-2,3-dihydrogenistein <=> Genistein + H2O  (cytoplasm)
   Genes: WP_003110430.1

16. Kievitone-hydrate hydro-lyase
   Kievitone hydrate <=> H2O + Kievitone  (cytoplasm)
   Genes: CIA_RS14065 or CIA_RS15225

17. (R)-limonene,NADPH: oxygen oxidoreductase (6-hydroxylating)
   H+ + (+)-Limonene + NADPH + O2 => H2O + NADP+ + (4S,6R)-trans-Carveol  (cytoplasm)
   Genes: WP_009313857.1

18. Malonyl-CoA:cinnamoyl-CoA malonyltransferase (cyclizing)
   Cinnamoyl-CoA + 2 H+ + 3 Malonyl-CoA <=> 4 CO2 + 4 CoA + Pinosylvin  (cytoplasm)
   Genes: CIA_RS07125

19. Malonyl-CoA:anthranilate N-malonyltransferase
   anthranilate + Malonyl-CoA <=> CoA + N-Malonylanthranilate  (cytoplasm)
   Genes: WP_003092431.1 or CIA_RS25070

20. 4-Methylcatechol:oxygen 1,2-oxidoreductase(decyclizing)
   4-Methylcatechol + O2 <=> 3-Methyl-cis,cis-muconate + 2 H+  (cytoplasm)
   Genes: WP_003139114.1 or CIA_RS18835

21. (R)-mandelate:NAD+ 2-oxidoreductase
   NAD+ + (R)-Mandelate <=> Benzoylformate + H+ + NADH  (cytoplasm)
   Genes: CIA_RS23340 or CIA_RS22280 or WP_003091393.1 or WP_003111187.1

22. Feruloyl-CoA:quinate O-(hydroxycinnamoyl)transferase
   Feruloyl-CoA + Quinate <=> CoA + H+ + O-Feruloylquinate  (cytoplasm)
   Genes: CIA_RS10800

23. quercetin:oxygen 2,3-oxidoreductase (decyclizing)
   O2 + Quercetin <=> 2-Protocatechoylphloroglucinolcarboxylate + carbon monoxide  (cytoplasm)
   Genes: WP_003140488.1 or WP_003139236.1

24. (R)-(+)-Citronellal:NAD+ Oxidoreductase
   H2O + NAD+ + (R)-(+)-Citronellal <=> Citronellate + 2 H+ + NADH  (cytoplasm)
   Genes: WP_003111187.1 or WP_003091393.1 or CIA_RS22280 or CIA_RS23340

25. (S)-(-)-Citronellal:NAD+ Oxidoreductase
   H2O + NAD+ + (S)-3,7-Dimethyloct-6-enal <=> Citronellate + 2 H+ + NADH  (cytoplasm)
   Genes: WP_003111187.1 or WP_003091393.1 or CIA_RS23340 or CIA_RS22280

26. 2,7,4-trihydroxyisoflavanone hydro-lyase (daidzein-forming)
   2,7,4-Trihydroxyisoflavanone <=> Daidzein + H2O  (cytoplasm)
   Genes: WP_003110430.1

27. thiomorpholine-3-carboxylate:NADP+ 5,6-oxidoreductase
   NADP+ + Thiomorpholine 3-carboxylate <=> 3,4-Dehydrothiomorpholine-3-carboxylate + H+ + NADPH  (cytoplasm)
   Genes: WP_003140489.1 or WP_003089470.1 or WP_003138419.1 or CIA_RS18060 or CIA_RS24060

28. thiomorpholine-3-carboxylate:NAD+ 5,6-oxidoreductase
   NAD+ + Thiomorpholine 3-carboxylate <=> 3,4-Dehydrothiomorpholine-3-carboxylate + H+ + NADH  (cytoplasm)
   Genes: CIA_RS24060 or CIA_RS18060 or WP_003138419.1 or WP_003089470.1 or WP_003140489.1